One subsystem of Parabacteroides distasonis ATCC 8503 (maitevs/proyecto_redes), a genome-scale metabolic model of Parabacteroides distasonis ATCC 8503: 7 reactions and 9 genes.
The model file names no subsystems; reactions are grouped by the subsystem or pathway that their identifiers have in BiGG, VMH, KEGG or MetaCyc, so a group may be only a fragment of its pathway.

reaction | equation | compartment | EC | gene rule | PMID
O-acetylhomoserine (thiol)-lyase | O-Acetyl-L-homoserine + Hydrosulfide -> Acetate + L-homocysteine | cytosol | 2.5.1.49 | 435591.13.2530.peg or 435591.13.3725.peg | -
Methionine Synthase | 5-Methyltetrahydrofolate + L-homocysteine -> 5,6,7,8-Tetrahydrofolate + L-methionine | cytosol | 2.1.1.13 | 435591.13.404.peg | -
Methionine Adenosyltransferase | ATP-energy + Water + L-methionine -> S-Adenosyl-L-methionine + Hydrogenphosphate + Diphosphate | cytosol | 2.5.1.6 | 435591.18.peg.2442 | -
Cystathionine Beta-Synthase | L-homocysteine + L-serine -> L-cystathionine + Water | cytosol | 4.2.1.22 | 435591.13.953_5.peg | -
Cystathionine b-lyase | L-cystathionine + Water -> L-homocysteine + Ammonium + Pyruvate | cytosol | 4.4.1.8 | 435591.13.965.peg | -
Homoserine O-succinyltransferase | L-homoserine + Succinyl-CoA -> Coenzyme A + O-Succinyl-L-homoserine | cytosol | 2.3.1.46 | 435591.13.1476.peg | -
O-succinylhomoserine lyase (H2S), irreversible | Hydrosulfide + O-Succinyl-L-homoserine -> L-homocysteine + Succinate | cytosol | 2.5.1.-, 2.5.1.48 | 435591.18.peg.3842 or 435591.18.peg.2588 | -

Genes: 435591.18.peg.2442, 435591.13.404.peg, 435591.13.2530.peg, 435591.13.3725.peg, 435591.13.965.peg, 435591.13.1476.peg, 435591.18.peg.3842, 435591.18.peg.2588, 435591.13.953_5.peg

Subsystem: Methionine Metabolism